# Tryptophan metabolism - Pseudomonas sp. HLS-6
KEGG pathway pshl00380
Organism: Pseudomonas sp. HLS-6
Derived from the reference map by orthology, which does not show that the pathway is active here.
Only part of this genome's gene assignments is listed here.
Class: Metabolism > Amino acid metabolism

## Reactions
- 2-Oxoadipate => Glutaryl-CoA. 2-Oxoadipate + CoA + NAD+ <=> Glutaryl-CoA + CO2 + NADH + H+ (R01933, EC 1.2.1.-). Catalysed by dihydrolipoyl dehydrogenase: lpdA (CS390_07175), lpdA (CS390_08285), lpdA (CS390_24430).
